Ralstonia solanacearum (kerima01/FluxAnalysis_Ralstonia): UDP D Xylose and UDP D glucuronate biosynthesis
Organism: Ralstonia solanacearum
3 reactions and 2 genes.

- H2O + 2 NAD+ + UDPglucose → UDP D glucuronate + 2 Nicotinamide adenine dinucleotide reduced + 3 proton H in the cytoplasm. UDPglucose 6 dehydrogenase, encoded by RSc0913.
- proton H + Nicotinamide adenine dinucleotide reduced + UDP 4 keto pentose → NAD+ + UDP D xylose in the cytoplasm. UDP xylose synthase, encoded by RSc1319.
- UDP D glucuronate + NAD+ → Nicotinamide adenine dinucleotide reduced + UDP 4 keto pentose + CO2 in the cytoplasm. UDP 4 keto pentose synthase, encoded by RSc1319.